Synthesis and degradation of ketone bodies in Amycolicicoccus subflavus (strain DSM 45089 / DQS3-9A1)
Subsystem of Path2Models BMID000000141619, a genome-scale metabolic model of Amycolicicoccus subflavus (strain DSM 45089 / DQS3-9A1). It holds 4 reactions and 16 genes.
The model assigns no subsystems; reactions are grouped by the KEGG pathway of their KEGG reaction, so a group may be only a fragment of its pathway. Arrows are two-way because the pipeline did not curate directions.

1. Acetoacetate carboxy-lyase (acetone-forming) (MNXR472_i), EC 4.1.1.4
   H(+) + acetoacetate ⇌ CO(2) + acetone  (intracellular)
   Genes: AS9A_2277

2. succinyl-CoA:acetoacetate CoA-transferase (MNXR3946_i), EC 2.8.3.5
   acetoacetate + succinyl-CoA(5-) ⇌ acetoacetyl-CoA(4-) + succinate(2-)  (intracellular)
   Genes: AS9A_2767 or AS9A_2768

3. Acetyl-CoA:acetyl-CoA C-acetyltransferase (MNXR341_i), EC 2.3.1.16, 2.3.1.9
   CoA + acetoacetyl-CoA(4-) ⇌ 2 acetyl-CoA(4-)  (intracellular)
   Genes: AS9A_0436 or AS9A_0798 or AS9A_0948 or AS9A_0964 or AS9A_0984 or AS9A_1734 or AS9A_2201 or AS9A_2482 or AS9A_2651 or AS9A_3238 or AS9A_3447 or AS9A_4111

4. (S)-3-hydroxy-3-methylglutaryl-CoA acetoacetate-lyase (acetyl-CoA-forming) (MNXR2984_i), EC 4.1.3.4
   acetoacetate + acetyl-CoA(4-) ⇌ (3S)-3-hydroxy-3-methylglutaryl-CoA(5-)  (intracellular)
   Genes: AS9A_0708

Genes: AS9A_0436, AS9A_0798, AS9A_0948, AS9A_0964, AS9A_0984, AS9A_1734, AS9A_2201, AS9A_2482, AS9A_2651, AS9A_3238, AS9A_3447, AS9A_4111, AS9A_0708, AS9A_2277, AS9A_2767, AS9A_2768